SRR9220169.asm1 (Gibbons-Lab/2021_microbiome_course_data): Cofactor and Prosthetic Group Biosynthesis
Organism: an organism or community that the file does not name
97 reactions and 69 genes.
The model file names no subsystems; reactions are grouped by the subsystem or pathway that their identifiers have in BiGG, VMH, KEGG or MetaCyc, so a group may be only a fragment of its pathway.

1. 4-amino-4-deoxychorismate synthase (ADCS), EC 2.6.1.85
   Chorismate + L-Glutamine => 4-amino-4-deoxychorismate + L-Glutamate  (cytosol)
   Genes: k141_9_12

2. 4-aminobenzoate synthase (ADCL), EC 4.1.3.38
   4-amino-4-deoxychorismate => 4-Aminobenzoate + H+ + Pyruvate  (cytosol)
   Genes: k141_35_110

3. 1-deoxy-D-xylulose 5-phosphate synthase (DXPS), EC 2.2.1.7
   Glyceraldehyde 3-phosphate + H+ + Pyruvate => CO2 + 1-deoxy-D-xylulose 5-phosphate  (cytosol)
   Genes: k141_6_16

4. 1-deoxy-D-xylulose reductoisomerase (DXPRIi), EC 1.1.1.267
   1-deoxy-D-xylulose 5-phosphate + H+ + NADPH => 2-C-methyl-D-erythritol 4-phosphate + NADP+  (cytosol)

5. 2-C-methyl-D-erythritol 4-phosphate cytidylyltransferase (MEPCT), EC 2.7.7.60
   2-C-methyl-D-erythritol 4-phosphate + CTP + H+ => 4-(cytidine 5'-diphospho)-2-C-methyl-D-erythritol + Diphosphate  (cytosol)
   Genes: k141_35_101

6. 4-(cytidine 5'-diphospho)-2-C-methyl-D-erythritol kinase (CDPMEK), EC 2.7.1.148
   4-(cytidine 5'-diphospho)-2-C-methyl-D-erythritol + ATP => 2-phospho-4-(cytidine 5'-diphospho)-2-C-methyl-D-erythritol + ADP + H+  (cytosol)
   Genes: k141_25_92

7. 2-C-methyl-D-erythritol 2,4-cyclodiphosphate synthase (MECDPS), EC 4.6.1.12
   2-phospho-4-(cytidine 5'-diphospho)-2-C-methyl-D-erythritol => 2-C-methyl-D-erythritol 2,4-cyclodiphosphate + CMP  (cytosol)

8. Thiazole phosphate synthesis (THZPSN)
   ATP + L-Cysteine + 1-deoxy-D-xylulose 5-phosphate + L-Tyrosine => 4-Hydroxy-benzyl alcohol + 4-Methyl-5-(2-phosphoethyl)-thiazole + L-Alanine + AMP + CO2 + H2O + H+ + Diphosphate  (cytosol)
   Genes: k141_29_208 or k141_33_11 or k141_37_101

9. Thiamine-phosphate diphosphorylase (TMPPP), EC 2.5.1.3
   2-Methyl-4-amino-5-hydroxymethylpyrimidine diphosphate + 4-Methyl-5-(2-phosphoethyl)-thiazole + H+ => Diphosphate + Thiamin monophosphate  (cytosol)
   Genes: k141_52_6 or k141_52_8

10. Alanine transaminase (ALATA_L2)
   L-Alanine + Pyridoxal 5'-phosphate => Pyridoxamine 5'-phosphate + Pyruvate  (cytosol)
   Genes: k141_29_189

11. Hypothetical enyme (HYPOE), EC 3.1.3.74
   H2O + Pyridoxamine 5'-phosphate => Phosphate + Pyridoxamine  (cytosol)

12. Pyridoxamine kinase (PYDAMK), EC 2.7.1.35
   ATP + Pyridoxamine => ADP + H+ + Pyridoxamine 5'-phosphate  (cytosol)
   Genes: k141_52_33

13. Pyridoxamine 5'-phosphate oxidase (PYAM5PO), EC 1.4.3.5
   H2O + O2 + Pyridoxamine 5'-phosphate => Hydrogen peroxide + Ammonium + Pyridoxal 5'-phosphate  (cytosol)

14. D-alanine transaminase (ALATA_D2)
   D-Alanine + Pyridoxal 5'-phosphate => Pyridoxamine 5'-phosphate + Pyruvate  (cytosol)
   Genes: k141_29_189

15. Pyridoxal 5-phosphate phosphatase (PYDXPP), EC 3.1.3.74
   H2O + Pyridoxal 5'-phosphate => Phosphate + Pyridoxal  (cytosol)
   Genes: k141_29_310 or k141_48_100 or k141_6_39

16. Pyridoxal kinase (PYDXK), EC 2.7.1.35
   ATP + Pyridoxal => ADP + H+ + Pyridoxal 5'-phosphate  (cytosol)
   Genes: k141_52_33

17. Pyridoxal 5-phosphate synthase (PYDXS), EC 4.3.3.6
   Glyceraldehyde 3-phosphate + L-Glutamine + D-Ribulose 5-phosphate <=> L-Glutamate + 3 H2O + H+ + Phosphate + Pyridoxal 5'-phosphate  (cytosol)

18. Dihydrofolate synthase (DHFS), EC 6.3.2.12, 6.3.2.17
   ATP + Dihydropteroate + L-Glutamate => ADP + 7,8-Dihydrofolate + H+ + Phosphate  (cytosol)
   Genes: k141_33_15

19. Dihydrofolate reductase (DHFR), EC 1.5.1.3
   7,8-Dihydrofolate + H+ + NADPH <=> NADP+ + 5,6,7,8-Tetrahydrofolate  (cytosol)
   Genes: k141_43_17 or k141_52_105 or k141_52_106 or k141_55_18

20. Glutamyl-tRNA synthetase (GLUTRS), EC 6.1.1.17, 6.1.1.24
   ATP + L-Glutamate + TRNA (Glu) => AMP + L-Glutamyl-tRNA(Glu) + Diphosphate  (cytosol)
   Genes: k141_25_71

21. Glutamyl-tRNA reductase (GLUTRR), EC 1.2.1.70
   L-Glutamyl-tRNA(Glu) + H+ + NADPH => L-Glutamate 1-semialdehyde + NADP+ + TRNA (Glu)  (cytosol)

22. GSEALD
   L-Glutamate 1-semialdehyde + H2O + NADP+ => L-Glutamate + 2 H+ + NADPH  (cytosol)

23. Glutamate-1-semialdehyde aminotransferase (G1SAT), EC 5.4.3.8
   L-Glutamate 1-semialdehyde <=> 5-Amino-4-oxopentanoate  (cytosol)

24. Biotin synthase (ala-L producing) (BTS2)
   L-Cysteine + Dethiobiotin <=> L-Alanine + Biotin + 2 H+  (cytosol)
   Genes: k141_32_1

25. Biotin synthase (BTS3r), EC 2.8.1.6
   Dethiobiotin + 2 Sulfur <=> Biotin + Hydrogen sulfide  (cytosol)
   Genes: k141_32_1

26. Aspartate 1-decarboxylase (ASP1DC), EC 4.1.1.11, 4.1.1.15
   L-Aspartate + H+ => Beta-Alanine + CO2  (cytosol)
   Genes: k141_38_48

27. Pantothenate synthase (PANTS), EC 6.3.2.1
   Beta-Alanine + ATP + (R)-Pantoate => AMP + H+ + (R)-Pantothenate + Diphosphate  (cytosol)
   Genes: k141_52_82

28. Pantothenate kinase (PNTK), EC 2.7.1.33
   ATP + (R)-Pantothenate => D-4'-Phosphopantothenate + ADP + H+  (cytosol)
   Genes: k141_48_19

29. Phosphopantothenate-cysteine ligase (PPNCL2), EC 6.3.2.5
   D-4'-Phosphopantothenate + CTP + L-Cysteine => N-((R)-4-Phosphopantothenoyl)-L-cysteine + CMP + H+ + Diphosphate  (cytosol)
   Genes: k141_29_328

30. Phosphopantothenoylcysteine decarboxylase (PPCDC), EC 4.1.1.36
   N-((R)-4-Phosphopantothenoyl)-L-cysteine + H+ => CO2 + Pantetheine 4'-phosphate  (cytosol)
   Genes: k141_29_328

31. Pantetheine-phosphate adenylyltransferase (PTPATi), EC 2.7.7.3
   ATP + H+ + Pantetheine 4'-phosphate => Dephospho-CoA + Diphosphate  (cytosol)
   Genes: k141_20_18

32. Dephospho-CoA kinase (DPCOAK), EC 2.7.1.24
   ATP + Dephospho-CoA => ADP + CoA + H+  (cytosol)
   Genes: k141_29_81

33. Biotin synthase (BTS4), EC 2.8.1.6
   S-Adenosyl-L-methionine + Dethiobiotin + Sulfur => Biotin + 5'-Deoxyadenosine + H+ + L-Methionine  (cytosol)
   Genes: k141_32_1

34. 5'-deoxyadenosine nuclosidase (5DOAN)
   5'-Deoxyadenosine + H2O => 5'-deoxyribose + Adenine  (cytosol)
   Genes: k141_32_5

35. 3,4-Dihydroxy-2-butanone-4-phosphate synthase (DB4PS), EC 4.1.99.12
   D-Ribulose 5-phosphate => 3,4-dihydroxy-2-butanone 4-phosphate + Formate  (cytosol)
   Genes: k141_37_55

36. Riboflavin synthase (RBFSa), EC 2.5.1.78, 2.5.1.9
   4-(1-D-Ribitylamino)-5-aminouracil + 3,4-dihydroxy-2-butanone 4-phosphate => 6,7-Dimethyl-8-(1-D-ribityl)lumazine + 2 H2O + Phosphate  (cytosol)
   Genes: k141_37_54 or k141_37_56 or (k141_37_54 and k141_37_56)

37. Riboflavin synthase (RBFSb), EC 2.5.1.9
   2 6,7-Dimethyl-8-(1-D-ribityl)lumazine => 4-(1-D-Ribitylamino)-5-aminouracil + Riboflavin C17H20N4O6  (cytosol)
   Genes: k141_37_54 or k141_37_56 or (k141_37_54 and k141_37_56)

38. Flavin reductase (FLVR), EC 1.5.1.30, 1.5.1.41
   H+ + NADPH + Riboflavin C17H20N4O6 => NADP+ + Reduced riboflavin  (cytosol)
   Genes: k141_36_18

39. Riboflavin kinase (RBFK), EC 2.7.1.26
   ATP + Riboflavin C17H20N4O6 => ADP + FMN C17H19N4O9P + H+  (cytosol)
   Genes: k141_43_72

40. FMN adenylyltransferase (FMNAT), EC 2.7.7.2
   ATP + FMN C17H19N4O9P + H+ => FAD + Diphosphate  (cytosol)
   Genes: k141_43_72

41. FMN reductase (FMNRx), EC 1.5.1.-, 1.5.1.36, 1.5.1.39, 1.5.1.41, 1.5.1.42
   FMN C17H19N4O9P + H+ + NADH => Reduced FMN + NAD+  (cytosol)
   Genes: k141_34_65

42. 1-hydroxy-2-methyl-2-(E)-butenyl 4-diphosphate reductase (dmpp) (DMPPS), EC 1.17.1.2
   1-hydroxy-2-methyl-2-(E)-butenyl 4-diphosphate + H+ + NADH => Dimethylallyl diphosphate + H2O + NAD+  (cytosol)
   Genes: k141_52_83

43. Dimethylallyltranstransferase (DMATT), EC 2.5.1.1
   Dimethylallyl diphosphate + Isopentenyl diphosphate => Geranyl diphosphate + Diphosphate  (cytosol)
   Genes: k141_25_16 or k141_35_40

44. Geranyltranstransferase (GRTT), EC 2.5.1.10
   Geranyl diphosphate + Isopentenyl diphosphate => Farnesyl diphosphate + Diphosphate  (cytosol)
   Genes: k141_25_16 or k141_35_40 or k141_43_57

45. Octaprenyl pyrophosphate synthase (OCTDPS), EC 2.5.1.90
   Farnesyl diphosphate + 5 Isopentenyl diphosphate => All-trans-Octaprenyl diphosphate + 5 Diphosphate  (cytosol)
   Genes: k141_25_16

46. Undecaprenyl diphosphate synthase (UDCPDPS), EC 2.5.1.31
   Farnesyl diphosphate + 8 Isopentenyl diphosphate + H+ => 8 Diphosphate + Undecaprenyl diphosphate  (cytosol)
   Genes: k141_43_57 or (k141_25_16 and k141_43_57)

47. Isopentenyl-diphosphate D-isomerase (IPDDI), EC 5.3.3.2
   Isopentenyl diphosphate <=> Dimethylallyl diphosphate  (cytosol)
   Genes: k141_28_30

48. DTBTST
   2 S-Adenosyl-L-methionine + Dethiobiotin + Sulfur => Biotin + 2 5'-Deoxyadenosine + 2 L-Methionine  (cytosol)
   Genes: k141_32_1

49. GDP diphosphokinase (GDPDPK), EC 2.7.6.5
   ATP + GDP => AMP + H+ + Guanosine 3',5'-bis(diphosphate)  (cytosol)
   Genes: k141_32_63 or k141_37_115

50. Guanosine-3',5'-bis(diphosphate) 3'-diphosphatase (PPGPPDP), EC 3.1.7.2
   H2O + Guanosine 3',5'-bis(diphosphate) => GDP + Diphosphate  (cytosol)
   Genes: k141_32_63 or k141_37_115

51. Glutathione oxidoreductase (GTHOr), EC 1.8.1.7
   Oxidized glutathione + H+ + NADPH <=> 2 Reduced glutathione + NADP+  (cytosol)
   Genes: k141_15_5 or k141_52_158

52. Glutathione hydralase (periplasmic) (GTHRDHpp), EC 3.4.19.13
   Reduced glutathione + H2O => Cys Gly + L-Glutamate  (periplasm)

53. GTP cyclohydrolase I (GTPCI), EC 3.5.4.16
   GTP + H2O => 2-Amino-4-hydroxy-6-(erythro-1,2,3-trihydroxypropyl)dihydropteridine triphosphate + Formate + H+  (cytosol)

54. Dihydroneopterin triphosphate pyrophosphatase (DNTPPA), EC 3.6.1.67
   2-Amino-4-hydroxy-6-(erythro-1,2,3-trihydroxypropyl)dihydropteridine triphosphate + H2O => Dihydroneopterin monophosphate + H+ + Diphosphate  (cytosol)
   Genes: k141_0_80 or k141_28_57 or k141_36_137 or k141_52_80

55. Dihydroneopterin monophosphate dephosphorylase (DNMPPA), EC 3.6.1.-
   Dihydroneopterin monophosphate + H2O => Dihydroneopterin + Phosphate  (cytosol)
   Genes: k141_28_57 or k141_36_137 or k141_52_80

56. GTP cyclohydrolase II (25drapp) (GTPCII2), EC 3.5.4.25
   GTP + 3 H2O => 2,5-Diamino-6-(ribosylamino)-4-(3H)-pyrimidinone 5'-phosphate + Formate + 2 H+ + Diphosphate  (cytosol)
   Genes: k141_37_55

57. Diaminohydroxyphosphoribosylaminopryrimidine deaminase (25drapp) (DHPPDA2), EC 3.5.4.26
   2,5-Diamino-6-(ribosylamino)-4-(3H)-pyrimidinone 5'-phosphate + H2O + H+ => 5-Amino-6-(5'-phosphoribosylamino)uracil + Ammonium  (cytosol)
   Genes: k141_37_57

58. 5-amino-6-(5-phosphoribosylamino)uracil reductase (APRAUR), EC 1.1.1.193
   5-Amino-6-(5'-phosphoribosylamino)uracil + H+ + NADPH => 5-Amino-6-(5'-phosphoribitylamino)uracil + NADP+  (cytosol)
   Genes: k141_37_57

59. Pyrimidine phosphatase (PMDPHT), EC 3.1.3.-, 3.1.3.104
   5-Amino-6-(5'-phosphoribitylamino)uracil + H2O => 4-(1-D-Ribitylamino)-5-aminouracil + Phosphate  (cytosol)
   Genes: k141_48_100 or (k141_37_54 and k141_37_56)

60. GTP diphosphokinase (GTPDPK), EC 2.7.6.5
   ATP + GTP => AMP + Guanosine 3'-diphosphate 5'-triphosphate + H+  (cytosol)
   Genes: k141_32_63 or k141_37_115

61. Guanosine 3'-diphosphate 5'-triphosphate 3'-diphosphatase (GDPTPDP), EC 3.1.7.2
   Guanosine 3'-diphosphate 5'-triphosphate + H2O => GTP + Diphosphate  (cytosol)
   Genes: k141_32_63

62. Hydroxyethylthiazole kinase (HETZK), EC 2.7.1.50
   4-Methyl-5-(2-hydroxyethyl)-thiazole + ATP => 4-Methyl-5-(2-phosphoethyl)-thiazole + ADP + H+  (cytosol)
   Genes: k141_52_6 or k141_52_7

63. Hydroxymethylpyrimidine kinase (ATP) (HMPK1), EC 2.7.1.49
   4-Amino-5-hydroxymethyl-2-methylpyrimidine + ATP => 4-Amino-2-methyl-5-phosphomethylpyrimidine + ADP + H+  (cytosol)
   Genes: k141_52_33 or k141_52_8 or k141_9_64

64. Phosphomethylpyrimidine kinase (PMPK), EC 2.7.4.7
   4-Amino-2-methyl-5-phosphomethylpyrimidine + ATP => 2-Methyl-4-amino-5-hydroxymethylpyrimidine diphosphate + ADP  (cytosol)
   Genes: k141_0_72 or k141_52_33 or k141_52_8 or k141_9_64

65. 2-Methyl-4-amino-5-hydroxymethylpyrimidine diphosphatase (2MAHMP)
   2-Methyl-4-amino-5-hydroxymethylpyrimidine diphosphate + H2O => 4-Amino-2-methyl-5-phosphomethylpyrimidine + H+ + Phosphate  (cytosol)
   Genes: k141_48_100 or k141_6_39

66. Isochorismate synthase (ICHORS), EC 5.4.4.2
   Chorismate <=> Isochorismate  (cytosol)
   Genes: k141_9_12 or k141_9_13

67. Isochorismatase (ICHORT), EC 3.3.2.1
   H2O + Isochorismate => 2,3-Dihydro-2,3-dihydroxybenzoate + Pyruvate  (cytosol)

68. 2,3-dihydro-2,3-dihydroxybenzoate dehydrogenase (DHBD), EC 1.3.1.28
   2,3-Dihydro-2,3-dihydroxybenzoate + NAD+ <=> 2,3-Dihydroxybenzoate + H+ + NADH  (cytosol)
   Genes: k141_55_18

69. 2-succinyl-5-enolpyruvyl-6-hydroxy-3-cyclohexene-1-carboxylate synthase (SEPHCHCS), EC 2.2.1.9
   2-Oxoglutarate + H+ + Isochorismate => 2-succinyl-5-enolpyruvyl-6-hydroxy-3-cyclohexene-1-carboxylate + CO2  (cytosol)
   Genes: k141_9_13

70. 2-succinyl-6-hydroxy-2,4-cyclohexadiene 1-carboxylate synthase (SHCHCS3), EC 4.2.99.20
   2-succinyl-5-enolpyruvyl-6-hydroxy-3-cyclohexene-1-carboxylate => 2-Succinyl-6-hydroxy-2,4-cyclohexadiene-1-carboxylate + Pyruvate  (cytosol)
   Genes: k141_9_13

71. O-succinylbenzoate-CoA synthase (SUCBZS), EC 4.2.1.113
   2-Succinyl-6-hydroxy-2,4-cyclohexadiene-1-carboxylate => H2O + O-Succinylbenzoate  (cytosol)
   Genes: k141_9_15

72. O-succinylbenzoate-CoA ligase (SUCBZL), EC 6.2.1.26
   ATP + CoA + O-Succinylbenzoate => AMP + Diphosphate + O-Succinylbenzoyl-CoA  (cytosol)
   Genes: k141_9_10

73. 1,4-dihydroxy-2-napthoyl-CoA synthase (DHNCOAS)
   H+ + O-Succinylbenzoyl-CoA => 1,4-dihydroxy-2-napthoyl-CoA + H2O  (cytosol)
   Genes: k141_9_8

74. 1,4-dihydroxy-2-napthoyl-CoA thioesterase (DHNCOAT)
   1,4-dihydroxy-2-napthoyl-CoA + H2O => CoA + 1,4-Dihydroxy-2-naphthoate + H+  (cytosol)

75. Naphthoate synthase (NPHS), EC 4.1.3.36
   O-Succinylbenzoyl-CoA => CoA + 1,4-Dihydroxy-2-naphthoate  (cytosol)
   Genes: k141_9_8

76. 2-succinyl-6-hydroxy-2,4-cyclohexadiene 1-carboxylate synthase (SHCHCS2)
   Isochorismate + Succinate semialdehyde-thiamin diphosphate anion => 2-Succinyl-6-hydroxy-2,4-cyclohexadiene-1-carboxylate + Pyruvate + Thiamine diphosphate  (cytosol)
   Genes: k141_9_13

77. 2-oxoglutarate decarboxylase (OXGDC2), EC 4.1.1.71
   2-Oxoglutarate + H+ + Thiamine diphosphate => CO2 + Succinate semialdehyde-thiamin diphosphate anion  (cytosol)
   Genes: k141_9_13

78. Thiamin pyrophosphatase (TDP), EC 3.6.1.-, 3.6.1.15
   H2O + Thiamine diphosphate => H+ + Phosphate + Thiamin monophosphate  (cytosol)
   Genes: k141_9_173

79. 1-hydroxy-2-methyl-2-(E)-butenyl 4-diphosphate reductase (ipdp) (IPDPS), EC 1.17.1.2
   1-hydroxy-2-methyl-2-(E)-butenyl 4-diphosphate + H+ + NADH => H2O + Isopentenyl diphosphate + NAD+  (cytosol)
   Genes: k141_52_83

80. Lipoate-ATP adenylate transferase (LIPATPT), EC 2.7.7.63, 6.3.1.20
   ATP + Lipoate + H+ => Lipoyl-AMP + Diphosphate  (cytosol)
   Genes: k141_52_113

81. Lipoyl-adenylate protein ligase (LIPAMPL)
   Lipoyl-AMP => AMP + Lipoate (protein bound)  (cytosol)
   Genes: k141_35_16 or k141_52_113

82. L threonine kinase (LTHRK), EC 2.7.1.177
   ATP + L-Threonine => ADP + H+ + L-Threonine O-3-phosphate  (cytosol)
   Genes: k141_25_112

83. 3-methyl-2-oxobutanoate hydroxymethyltransferase (MOHMT), EC 2.1.2.11
   3-Methyl-2-oxobutanoate + H2O + 5,10-Methylenetetrahydrofolate => 2-Dehydropantoate + 5,6,7,8-Tetrahydrofolate  (cytosol)

84. 2-dehydropantoate 2-reductase (DPR), EC 1.1.1.169
   2-Dehydropantoate + H+ + NADPH => NADP+ + (R)-Pantoate  (cytosol)
   Genes: k141_34_16

85. NAD diphosphatase (NADDP), EC 3.6.1.22, 3.6.1.9
   H2O + NAD+ => AMP + 2 H+ + NMN  (cytosol)
   Genes: k141_29_29

86. Nicotinamide-nucleotide adenylyltransferase (NMNAT), EC 2.7.7.1, 2.7.7.18
   ATP + H+ + NMN => NAD+ + Diphosphate  (cytosol)
   Genes: k141_13_27

87. Nicotinamide-nucleotide amidase (NMNDA), EC 3.5.1.42
   H2O + NMN => Ammonium + Nicotinate D-ribonucleotide  (cytosol)
   Genes: k141_25_85

88. NAD kinase (NADK), EC 2.7.1.23
   ATP + NAD+ => ADP + H+ + NADP+  (cytosol)
   Genes: k141_37_114

89. NAD nucleosidase (NADN), EC 3.2.2.5, 3.2.2.6, 3.5.1.-
   H2O + NAD+ => ADPribose + H+ + Nicotinamide  (cytosol)

90. Nicotinamidase (NNAM), EC 3.5.1.19
   H2O + Nicotinamide => Nicotinate + Ammonium  (cytosol)
   Genes: k141_32_4 or k141_37_118

91. Nicotinic acid mononucleotide pyrophosphorylase (NAMNPP), EC 6.3.4.21
   ATP + H2O + Nicotinate + 5-Phospho-alpha-D-ribose 1-diphosphate => ADP + Nicotinate D-ribonucleotide + Phosphate + Diphosphate  (cytosol)
   Genes: k141_29_146

92. NAD synthase (nh3) (NADS1), EC 6.3.1.5, 6.3.5.1
   ATP + Deamino-NAD+ + Ammonium => AMP + H+ + NAD+ + Diphosphate  (cytosol)
   Genes: k141_29_147

93. PNCDC, EC 4.1.1.30
   H+ + N-Pantothenoylcysteine => CO2 + Pantetheine  (cytosol)
   Genes: k141_48_19

94. Quinolinate synthase (QULNS), EC 2.5.1.72
   Dihydroxyacetone phosphate + Iminoaspartate => 2 H2O + Phosphate + Quinolinate  (cytosol)

95. Nicotinate-nucleotide diphosphorylase (carboxylating) (NNDPR), EC 2.4.2.19
   2 H+ + 5-Phospho-alpha-D-ribose 1-diphosphate + Quinolinate => CO2 + Nicotinate D-ribonucleotide + Diphosphate  (cytosol)

96. Pyridoxine 5-phosphate phosphatase (PDXPP), EC 3.1.3.74
   H2O + Pyridoxine 5'-phosphate => Phosphate + Pyridoxine  (cytosol)
   Genes: k141_29_310

97. Pyridoxine kinase (PYDXNK), EC 2.7.1.35
   ATP + Pyridoxine => ADP + H+ + Pyridoxine 5'-phosphate  (cytosol)
   Genes: k141_52_33